# Exopolysaccharide biosynthesis - Escherichia sp. F1
KEGG pathway esf00543
Organism: Escherichia sp. F1 (Prokaryotes > Bacteria > Enterobacteria > Escherichia)
Genes are placed on KEGG's reference pathway by orthology. The organism may not use every step.
Only part of this genome's gene assignments is listed here.
Class: Metabolism > Glycan biosynthesis and metabolism

Extracellular polysaccharides or exopolysaccharides (EPS) are diverse macromolecules synthesized by microorganisms and secreted into the surrounding environment. Major parts of biofilms for bacterial communities are formed by exopolysaccharides, such as colonic acid, alginate, Psl polysaccharide, poly-N-acetyl-glucosamine and vibrio polysaccharide. Other examples of EPSs include amylovoran and stewartan in plant-pathogenic bacteria, as well as industrially used xanthan.

## Genes
  cysE (ACK8NJ_00535): serine O-acetyltransferase [K00640; EC 2.3.1.30]
  wecA (ACK8NJ_23380): UDP-GlcNAc:undecaprenyl-phosphate/decaprenyl-phosphate GlcNAc-1-phosphate transferase [K02851; EC 2.7.8.33, 2.7.8.35]
  wecG (ACK8NJ_23325): UDP-N-acetyl-D-mannosaminouronate:lipid I N-acetyl-D-mannosaminouronosyltransferase [K02852; EC 2.4.1.180]
  wcaJ (ACK8NJ_09035): undecaprenyl-phosphate glucose phosphotransferase [K03606; EC 2.7.8.31]
  wcaF (ACK8NJ_09000): putative colanic acid biosynthesis acetyltransferase WcaF [K03818; EC 2.3.1.-]
  wcaB (ACK8NJ_08980): putative colanic acid biosynthesis acetyltransferase WcaB [K03819; EC 2.3.1.-]
  pgaC (ACK8NJ_14730): poly-beta-1,6-N-acetyl-D-glucosamine synthase [K11936; EC 2.4.1.-]
  pgaD (ACK8NJ_14735): biofilm PGA synthesis protein PgaD [K11937]
  rffT (ACK8NJ_23335): dTDP-N-acetylfucosamine:lipid II N-acetylfucosaminyltransferase [K12582; EC 2.4.1.325]
  wcaE (ACK8NJ_08995): putative colanic acid biosynthesis glycosyltransferase WcaE [K13683; EC 2.4.-.-]
  wcaC (ACK8NJ_08985): putative colanic acid biosynthesis glycosyltransferase WcaC [K13684; EC 2.4.-.-]
  wcaL (ACK8NJ_09050): colanic acid biosynthesis glycosyltransferase WcaL [K16703; EC 2.4.-.-]
  wcaK (ACK8NJ_09045): colanic acid/amylovoran biosynthesis protein WcaK/AmsJ [K16710]
  wcaA (ACK8NJ_08975): putative colanic acid biosynthesis glycosyltransferase WcaA [K25875]
